Alternate Carbon and Nitrogen source, D Amino acids Metabolism in an organism or community that the file does not name
Subsystem of 364 (emmaatlls/git_repository_emma), a genome-scale metabolic model of an organism or community that the file does not name. It holds 9 reactions and 1 gene.
The model file names no subsystems; reactions are grouped by the subsystem or pathway that their identifiers have in BiGG, VMH, KEGG or MetaCyc, so a group may be only a fragment of its pathway.

- FAD + H2O + D Tyrosine + 2 H+ -> 3-(4-Hydroxyphenyl)pyruvate + FADH2 + Ammonium in the cytosol. D Amino acid dehydrogenase  tyr D, encoded by POLKBP_00143.
- FAD + H2O + D Valine + 2 H+ -> 3-Methyl-2-oxobutanoate + FADH2 + Ammonium in the cytosol. D Amino acid dehydrogenase  val D, encoded by POLKBP_00143.
- D-Arginine + FAD + H2O -> 2-Oxoarginine + FADH2 + Ammonium in the cytosol. D Amino acid dehydrogenase  arg D, encoded by POLKBP_00143.
- FAD + H2O + D Leucine + 2 H+ -> 4-Methyl-2-oxopentanoate + FADH2 + Ammonium in the cytosol. D Amino acid dehydrogenase  leu D, encoded by POLKBP_00143.
- FAD + H2O + D-Methionine -> 2-keto-4-methylthiobutyrate + FADH2 + Ammonium in the cytosol. D Amino acid dehydrogenase  D met, encoded by POLKBP_00143.
- FAD + H2O + D-Ornithine -> 5-Amino-2-oxopentanoate + FADH2 + Ammonium in the cytosol. D Amino acid dehydrogenase  orn D, encoded by POLKBP_00143.
- FAD + D-Proline -> 1-Pyrroline-2-carboxylate + FADH2 in the cytosol. D Amino acid dehydrogenase  pro D, encoded by POLKBP_00143.
- 1-Pyrroline-2-carboxylate + 2 H+ + NADPH -> NADP+ + L-Proline in the cytosol. Delta1 piperideine 2 carboxylate reductase, no gene assigned.
- FAD + H2O + D-Serine -> FADH2 + Hydroxypyruvate + Ammonium in the cytosol. D Amino acid dehydrogenase  ser D, encoded by POLKBP_00143.